A KEGG organism pathway
Organism: Paenibacillus durus (Prokaryotes > Bacteria > Bacilli > Paenibacillus) (part 3 of 3)
The steps and any description are KEGG's general ones. This genome's genes are matched to them by orthology.

Further reactions:
  Enzyme N6-(dihydrolipoyl)lysine + NAD+ <=> Enzyme N6-(lipoyl)lysine + NADH + H+ (R07618, EC 1.8.1.4). Catalysed by dihydrolipoyl dehydrogenase: PDUR_15605, PDUR_17970, PDUR_22485.

Other genes on the map:
  PDUR_06555: pyruvate phosphate dikinase [K01006; EC 2.7.9.1]
  PDUR_13545: phosphate acyltransferase [K03621; EC 2.3.1.274]
  PDUR_01670: carbon-nitrogen hydrolase [K12251; EC 3.5.1.53]

Name of this pathway: Biosynthesis of secondary metabolites - Paenibacillus durus
KEGG pathway pdu01110

Modules complete in this genome:
  Lysine biosynthesis, DAP aminotransferase pathway, aspartate => lysine (M00527)
  Valine/isoleucine biosynthesis, pyruvate => valine / 2-oxobutanoate => isoleucine (M00019)
  Cysteine biosynthesis, serine => cysteine (M00021)
  Shikimate pathway, phosphoenolpyruvate + erythrose-4P => chorismate (M00022)
  C10-C20 isoprenoid biosynthesis, bacteria (M00364)
  Histidine biosynthesis, PRPP => histidine (M00026)
  Pantothenate biosynthesis, valine/L-aspartate => pantothenate (M00119)
  Threonine biosynthesis, aspartate => homoserine => threonine (M00018)
  C5 isoprenoid biosynthesis, non-mevalonate pathway (M00096)
  Leucine biosynthesis, 2-oxoisovalerate => 2-oxoisocaproate (M00432)
  Heme biosynthesis, archaea, siroheme => heme (M00847)
  dTDP-L-Rha biosynthesis, Glc-1P => dTDP-L-Rha (M00793)

Related pathways:
  Glycolysis / Gluconeogenesis; Citrate cycle (TCA cycle); Pentose phosphate pathway; Ascorbate and aldarate metabolism; Ubiquinone and other terpenoid-quinone biosynthesis; Arginine biosynthesis; Purine metabolism; Alanine, aspartate and glutamate metabolism; Glycine, serine and threonine metabolism; Monobactam biosynthesis; Cysteine and methionine metabolism; Valine, leucine and isoleucine degradation; Valine, leucine and isoleucine biosynthesis; Lysine biosynthesis; Carbapenem biosynthesis; Histidine metabolism; Tryptophan metabolism; Phenylalanine, tyrosine and tryptophan biosynthesis; Novobiocin biosynthesis; Cyanoamino acid metabolism; Starch and sucrose metabolism; Streptomycin biosynthesis; Polyketide sugar unit biosynthesis; Acarbose and validamycin biosynthesis; Glycerophospholipid metabolism; Glyoxylate and dicarboxylate metabolism; Butanoate metabolism; Riboflavin metabolism; Pantothenate and CoA biosynthesis; Porphyrin metabolism; Terpenoid backbone biosynthesis; Biosynthesis of various plant secondary metabolites
